Afipia (asaldivar93/cobra): Reactions with no subsystem (part 5 of 7)
Organism: an organism or community that the file does not name
1275 reactions and 2861 genes.

700. _RXN0_4641_Afia
   N-acetylmuramate 6-phosphate + H2O => N-Acetyl-D-glucosamine 6-phosphate + D-Lactate  (cytosol)
   Genes: G7263

701. _NAG6PDEACET_RXN_Afia
   N-Acetyl-D-glucosamine 6-phosphate + H2O => D-Glucosamine 6-phosphate + Acetate  (cytosol)
   Genes: G-9982 or G-14699 or EG10632

702. _RXN0_2042_Afia
   Phenylacetyl-CoA + O2 + Nicotinamide adenine dinucleotide phosphate - reduced + PROTON cy <=> 2-(1,2-epoxy-1,2-dihydrophenyl)acetyl-CoA + Nicotinamide adenine dinucleotide phosphate + H2O  (cytosol)
   Genes: G-12258 or G-12259 or G-12260 or G-12261 or G6710 or G6711 or G6709 or G6713

703. _RXN0_6510_Afia
   2-(1,2-epoxy-1,2-dihydrophenyl)acetyl-CoA <=> 2-oxepin-2(3H)-ylideneacetyl-CoA  (cytosol)
   Genes: G-12262

704. _RXN0_2142_Afia
   a (5Z)-3-oxo-dodec-5-enoyl-[acp] + Nicotinamide adenine dinucleotide phosphate - reduced + PROTON cy <=> a (3R)-hydroxy cis delta5-dodecenoyl-[acp] + Nicotinamide adenine dinucleotide phosphate  (cytosol)
   Genes: EG11318

705. _RXN0_2144_Afia
   a (3R)-hydroxy cis delta5-dodecenoyl-[acp] <=> H2O + Trans-D3-cis-D5-dodecenoyl-ACPs  (cytosol)
   Genes: EG11284

706. _RXN0_2145_Afia
   Trans-D3-cis-D5-dodecenoyl-ACPs + Nicotinamide adenine dinucleotide - reduced + PROTON cy <=> Nicotinamide adenine dinucleotide + Cis-dodec-5-enoyl-[acyl-carrier protein] (n-C12:1)  (cytosol)
   Genes: EG11528

707. _FERREDOXIN__NITRITE_REDUCTASE_RXN_Afia
   Nitrite + 8 PROTON cy + 6 Reduced ferredoxin => Ammonia + 6 Oxidized ferredoxin + 2 H2O  (cytosol)
   Genes: SYNPCC7942_1240

708. _1772_RXN_Afia
   Nitrate + 2 PROTON cy + 2 Reduced ferredoxin => Nitrite + 2 Oxidized ferredoxin + H2O  (cytosol)
   Genes: G-10230 or G-10231

709. _RXN_10062_Afia
   Trans-D2-hexacos-2-enoyl-ACPs + Nicotinamide adenine dinucleotide - reduced + PROTON cy <=> Cerotoyl-ACPs + Nicotinamide adenine dinucleotide  (cytosol)
   Genes: G185E-6762

710. _RXN_10060_Afia
   3-oxo-cerotoyl-ACPs + Nicotinamide adenine dinucleotide phosphate - reduced + PROTON cy <=> R-3-hydroxycerotoyl-ACPs + Nicotinamide adenine dinucleotide phosphate  (cytosol)
   Genes: G185E-6762

711. _RXN_10061_Afia
   R-3-hydroxycerotoyl-ACPs <=> Trans-D2-hexacos-2-enoyl-ACPs + H2O  (cytosol)
   Genes: G185E-6762

712. _RXN_10059_Afia
   Lignoceroyl-ACPs + Malonyl-CoA + PROTON cy <=> 3-oxo-cerotoyl-ACPs + Coenzyme A + CO2  (cytosol)
   Genes: G185E-6762

713. _RXN1G_4355_Afia
   ATP + 3'-phosphoadenosine 5'-{3-[(3R)-3-hydroxy-2,2-dimethyl-4-oxo-4-{[3-({2-[(hexacosanoyl)sulfanyl]ethyl}amino)-3-oxopropyl]amino}butyl] dihydrogen diphosphate} + Bicarbonate <=> 2-carboxyhexacosanoyl-CoA + ADP + Phosphate + PROTON cy  (cytosol)
   Genes: G185E-8095 or G185E-7554

714. _RXN1G_296_Afia
   CPD1G-360 + 2-carboxyhexacosanoyl-CoA + PKS13 <=> 3-oxo-C86-cis-keto-mycolate-pks13 + CO2 + Coenzyme A + AMP  (cytosol)

715. _RXN1G_295_Afia
   CPD1G-252 + 2-carboxyhexacosanoyl-CoA + PKS13 <=> 3-oxo-C86-trans-methoxy-mycolate-pks13 + CO2 + Coenzyme A + AMP  (cytosol)

716. _RXN1G_297_Afia
   CPD1G-408 + 2-carboxyhexacosanoyl-CoA + PKS13 <=> 3-oxo-C87-trans-keto-mycolate-pks13 + CO2 + Coenzyme A + AMP  (cytosol)

717. _RXN1G_98_Afia
   CPD1G-204 + 2-carboxyhexacosanoyl-CoA + PKS13 <=> 3-oxo-C85-cis-methoxy-mycolate-pks13 + Coenzyme A + AMP + CO2  (cytosol)

718. _RXN1G_181_Afia
   CPD1G-124 + 2-carboxyhexacosanoyl-CoA + PKS13 <=> 3-oxo-C78-alpha-mycolate-pks13 + AMP + Coenzyme A + CO2  (cytosol)

719. _RXN1G_679_Afia
   a trans-delta2-cis,cis-delta21,39-C58:3-[acp] + Nicotinamide adenine dinucleotide - reduced + PROTON cy <=> a cis,cis-delta21,39-C58:2-[acp] + Nicotinamide adenine dinucleotide  (cytosol)
   Genes: G185E-5668

720. _RXN1G_617_Afia
   a cis,cis-delta21,39-3-oxo-C58:2-[acp] + Nicotinamide adenine dinucleotide phosphate - reduced + PROTON cy <=> a cis,cis-delta-21,39-3-hydroxy-C58:2-[acyl-carrier-protein] + Nicotinamide adenine dinucleotide phosphate  (cytosol)
   Genes: G185E-5667

721. _RXN1G_648_Afia
   a cis,cis-delta-21,39-3-hydroxy-C58:2-[acyl-carrier-protein] <=> a trans-delta2-cis,cis-delta21,39-C58:3-[acp] + H2O  (cytosol)
   Genes: G185E-4779 or G185E-4778

722. _RXN1G_471_Afia
   a trans-delta2-cis,cis-delta19,37-C56:3-[acp] + Nicotinamide adenine dinucleotide - reduced + PROTON cy <=> a cis,cis-delta19-37-C56:2-[acp] + Nicotinamide adenine dinucleotide  (cytosol)
   Genes: G185E-5668

723. _RXN1G_409_Afia
   a cis,cis-delta19,37-3-oxo-C56:2-[acp] + Nicotinamide adenine dinucleotide phosphate - reduced + PROTON cy <=> a cis,cis-delta 19,37-3-hydroxy-C56:2-[acyl-carrier-protein] + Nicotinamide adenine dinucleotide phosphate  (cytosol)
   Genes: G185E-5667

724. _RXN1G_440_Afia
   a cis,cis-delta 19,37-3-hydroxy-C56:2-[acyl-carrier-protein] <=> a trans-delta2-cis,cis-delta19,37-C56:3-[acp] + H2O  (cytosol)
   Genes: G185E-4779 or G185E-4778

725. _RXN1G_276_Afia
   a trans-delta2-cis,cis-delta17,35-C54:3-[acp] + Nicotinamide adenine dinucleotide - reduced + PROTON cy <=> a cis,cis-delta17,35-C54:2-[acp] + Nicotinamide adenine dinucleotide  (cytosol)
   Genes: G185E-5668

726. _RXN1G_184_Afia
   a cis,cis-delta17,35-3-oxo-C54:2-[acp] + Nicotinamide adenine dinucleotide phosphate - reduced + PROTON cy <=> a cis,cis-delta 17,35-3-hydroxy-C54:2-[acyl-carrier-protein] + Nicotinamide adenine dinucleotide phosphate  (cytosol)
   Genes: G185E-5667

727. _RXN1G_220_Afia
   a cis,cis-delta 17,35-3-hydroxy-C54:2-[acyl-carrier-protein] <=> a trans-delta2-cis,cis-delta17,35-C54:3-[acp] + H2O  (cytosol)
   Genes: G185E-4779 or G185E-4778

728. _RXN1G_1325_Afia
   a trans-delta2-cis,cis-delta15,33-C52:3-[acp] + Nicotinamide adenine dinucleotide - reduced + PROTON cy <=> a cis,cis-delta15,33-C52:2-[acp] + Nicotinamide adenine dinucleotide  (cytosol)
   Genes: G185E-5668

729. _RXN1G_1247_Afia
   a cis,cis-delta15,33-3-oxo-C52:2-[acp] + Nicotinamide adenine dinucleotide phosphate - reduced + PROTON cy <=> a cis,cis-delta 15,33-3-hydroxy-C52:2-[acyl-carrier-protein] + Nicotinamide adenine dinucleotide phosphate  (cytosol)
   Genes: G185E-5667

730. _RXN1G_1278_Afia
   a cis,cis-delta 15,33-3-hydroxy-C52:2-[acyl-carrier-protein] <=> a trans-delta2-cis,cis-delta15,33-C52:3-[acp] + H2O  (cytosol)
   Genes: G185E-4779 or G185E-4778

731. _RXN1G_1117_Afia
   a trans-delta2-cis,cis-delta13,31-C50:3-[acp] + Nicotinamide adenine dinucleotide - reduced + PROTON cy <=> a cis,cis-delta13,31-C50:2-[acp] + Nicotinamide adenine dinucleotide  (cytosol)
   Genes: G185E-5668

732. _RXN1G_1050_Afia
   a cis,cis-delta13,31-3-oxo-C50:2-[acp] + Nicotinamide adenine dinucleotide phosphate - reduced + PROTON cy <=> a cis,cis-delta 13,31-3-hydroxy C50:2-[acyl-carrier-protein] + Nicotinamide adenine dinucleotide phosphate  (cytosol)
   Genes: G185E-5667

733. _RXN1G_1081_Afia
   a cis,cis-delta 13,31-3-hydroxy C50:2-[acyl-carrier-protein] <=> a trans-delta2-cis,cis-delta13,31-C50:3-[acp] + H2O  (cytosol)
   Genes: G185E-4779 or G185E-4778

734. _RXN1G_915_Afia
   a trans-delta2-cis,cis-delta11,29-C48:3-[acp] + Nicotinamide adenine dinucleotide - reduced + PROTON cy <=> a cis,cis-delta11,29-C48:2-[acp] + Nicotinamide adenine dinucleotide  (cytosol)
   Genes: G185E-5668

735. _RXN1G_853_Afia
   a cis,cis-delta11,29-3-oxo-C48:2-[acp] + Nicotinamide adenine dinucleotide phosphate - reduced + PROTON cy <=> a cis,cis-delta 11,29-3-hydroxy C48:2-[acyl-carrier-protein] + Nicotinamide adenine dinucleotide phosphate  (cytosol)
   Genes: G185E-5667

736. _RXN1G_884_Afia
   a cis,cis-delta 11,29-3-hydroxy C48:2-[acyl-carrier-protein] <=> a trans-delta2-cis,cis-delta11,29-C48:3-[acp] + H2O  (cytosol)
   Genes: G185E-4779 or G185E-4778

737. _RXN1G_686_Afia
   a trans-delta2-cis,cis-delta9,27-C46:3-[acp] + Nicotinamide adenine dinucleotide - reduced + PROTON cy <=> a cis,cis-delta9,27-C46:2-[acp] + Nicotinamide adenine dinucleotide  (cytosol)
   Genes: G185E-5668

738. _RXN1G_613_Afia
   a cis,cis-delta9,27-3-oxo-C46:2-[acp] + Nicotinamide adenine dinucleotide phosphate - reduced + PROTON cy <=> a cis,cis-delta9,27-3-hydroxyC46:2-[acp] + Nicotinamide adenine dinucleotide phosphate  (cytosol)
   Genes: G185E-5667

739. _RXN1G_645_Afia
   a cis,cis-delta9,27-3-hydroxyC46:2-[acp] <=> a trans-delta2-cis,cis-delta9,27-C46:3-[acp] + H2O  (cytosol)
   Genes: G185E-4779 or G185E-4778

740. _RXN1G_468_Afia
   a trans-delta2-cis,cis-delta7,25-C44:3-[acp] + Nicotinamide adenine dinucleotide - reduced + PROTON cy <=> a cis,cis-delta7,25-C44:2-[acp] + Nicotinamide adenine dinucleotide  (cytosol)
   Genes: G185E-5668

741. _RXN1G_384_Afia
   a cis,cis-delta7,25-3-oxo-C44:2-[acp] + Nicotinamide adenine dinucleotide phosphate - reduced + PROTON cy <=> a cis,cis-delta7,25-3-hydroxyC44:2-[acp] + Nicotinamide adenine dinucleotide phosphate  (cytosol)
   Genes: G185E-5667

742. _RXN1G_425_Afia
   a cis,cis-delta7,25-3-hydroxyC44:2-[acp] <=> a trans-delta2-cis,cis-delta7,25-C44:3-[acp] + H2O  (cytosol)
   Genes: G185E-4778 or G185E-4777

743. _RXN1G_248_Afia
   a trans-delta2-cis,cis-delta5,23-C42:3-[acp] + Nicotinamide adenine dinucleotide - reduced + PROTON cy <=> a cis,cis-delta5,23-C42:2-[acp] + Nicotinamide adenine dinucleotide  (cytosol)
   Genes: G185E-5668

744. _RXN1G_182_Afia
   a cis,cis-delta5,23-3-oxo-C42:2-[acp] + Nicotinamide adenine dinucleotide phosphate - reduced + PROTON cy <=> a cis,cis-delta5,23-3-hydroxyC42:2-[acp] + Nicotinamide adenine dinucleotide phosphate  (cytosol)
   Genes: G185E-5667

745. _RXN1G_214_Afia
   a cis,cis-delta5,23-3-hydroxyC42:2-[acp] <=> a trans-delta2-cis,cis-delta5,23-C42:3-[acp] + H2O  (cytosol)
   Genes: G185E-4778 or G185E-4777

746. _RXN1G_1057_Afia
   a trans-delta2-cis,cis-delta19,31-C50:3-[acp] + Nicotinamide adenine dinucleotide - reduced + PROTON cy <=> a cis,cis-delta19,31-C50:2-[acp] + Nicotinamide adenine dinucleotide  (cytosol)
   Genes: G185E-5668

747. _RXN1G_951_Afia
   a cis,cis-delta19,31-3-oxo-C50:2-[acp] + Nicotinamide adenine dinucleotide phosphate - reduced + PROTON cy <=> a cis,cis-delta19,31-3-hydroxyC50:2-[acp] + Nicotinamide adenine dinucleotide phosphate  (cytosol)
   Genes: G185E-5667

748. _RXN1G_1004_Afia
   a cis,cis-delta19,31-3-hydroxyC50:2-[acp] <=> a trans-delta2-cis,cis-delta19,31-C50:3-[acp] + H2O  (cytosol)
   Genes: G185E-4779 or G185E-4778

749. _RXN1G_820_Afia
   a trans-delta2-cis,cis-delta17,29-C48:3-[acp] + Nicotinamide adenine dinucleotide - reduced + PROTON cy <=> a cis,cis-delta17,29-C48:2-[acp] + Nicotinamide adenine dinucleotide  (cytosol)
   Genes: G185E-5668

750. _RXN1G_717_Afia
   a cis,cis-delta17,29-3-oxo-C48:2-[acp] + Nicotinamide adenine dinucleotide phosphate - reduced + PROTON cy <=> a cis,cis-delta 17,29-3-hydroxy C48:2-[acyl-carrier-protein] + Nicotinamide adenine dinucleotide phosphate  (cytosol)
   Genes: G185E-5667

751. _RXN1G_760_Afia
   a cis,cis-delta 17,29-3-hydroxy C48:2-[acyl-carrier-protein] <=> a trans-delta2-cis,cis-delta17,29-C48:3-[acp] + H2O  (cytosol)
   Genes: G185E-4779 or G185E-4778

752. _RXN1G_607_Afia
   a trans-delta2-cis,cis-delta15,27-C46:3-[acp] + Nicotinamide adenine dinucleotide - reduced + PROTON cy <=> a cis,cis-delta15,27-C46:2-[acp] + Nicotinamide adenine dinucleotide  (cytosol)
   Genes: G185E-5668

753. _RXN1G_481_Afia
   a cis,cis-delta15,27-3-oxo-C46:2-[acp] + Nicotinamide adenine dinucleotide phosphate - reduced + PROTON cy <=> a cis,cis-delta15,27-3-hydroxyC46:2-[acp] + Nicotinamide adenine dinucleotide phosphate  (cytosol)
   Genes: G185E-5667

754. _RXN1G_554_Afia
   a cis,cis-delta15,27-3-hydroxyC46:2-[acp] <=> a trans-delta2-cis,cis-delta15,27-C46:3-[acp] + H2O  (cytosol)
   Genes: G185E-4779 or G185E-4778

755. _RXN1G_337_Afia
   a trans-delta2-cis,cis-delta13,25-C44:3-[acp] + Nicotinamide adenine dinucleotide - reduced + PROTON cy <=> a cis,cis-delta13,25-C44:2-[acp] + Nicotinamide adenine dinucleotide  (cytosol)
   Genes: G185E-5668

756. _RXN1G_203_Afia
   a cis,cis-delta13,25-3-oxo-C44:2-[acp] + Nicotinamide adenine dinucleotide phosphate - reduced + PROTON cy <=> a cis,cis 13,25-3-hydroxy C44:2-[acyl-carrier-protein] + Nicotinamide adenine dinucleotide phosphate  (cytosol)
   Genes: G185E-5667

757. _RXN1G_294_Afia
   a cis,cis 13,25-3-hydroxy C44:2-[acyl-carrier-protein] <=> a trans-delta2-cis,cis-delta13,25-C44:3-[acp] + H2O  (cytosol)
   Genes: G185E-4778 or G185E-4777

758. _RXN1G_196_Afia
   a trans-delta2-cis,cis-delta11,23-C42:3-[acp] + Nicotinamide adenine dinucleotide - reduced + PROTON cy <=> a cis,cis-delta11,23-C42:2-[acp] + Nicotinamide adenine dinucleotide  (cytosol)
   Genes: G185E-5668

759. _RXN1G_637_Afia
   a cis,cis-delta11,23-3-oxo-C42:2-[acp] + Nicotinamide adenine dinucleotide phosphate - reduced + PROTON cy <=> a cis,cis-delta 11,23-3-hydroxy C42:2-[acyl-carrier-protein] + Nicotinamide adenine dinucleotide phosphate  (cytosol)
   Genes: G185E-5667

760. _RXN1G_127_Afia
   a cis,cis-delta 11,23-3-hydroxy C42:2-[acyl-carrier-protein] <=> a trans-delta2-cis,cis-delta11,23-C42:3-[acp] + H2O  (cytosol)
   Genes: G185E-4778 or G185E-4777

761. _RXN1G_509_Afia
   a trans-delta2-cis,cis-9,21-C40:3-[acp] + Nicotinamide adenine dinucleotide - reduced + PROTON cy <=> a cis,cis-delta9,21-C40:2-[acp] + Nicotinamide adenine dinucleotide  (cytosol)
   Genes: G185E-5668

762. _RXN1G_252_Afia
   a cis,cis-delta9,21-3-oxo-C40:2-[acp] + Nicotinamide adenine dinucleotide phosphate - reduced + PROTON cy <=> a cis,cis-delta 9,21-3-hydroxy C40:2-[acyl-carrier-protein] + Nicotinamide adenine dinucleotide phosphate  (cytosol)
   Genes: G185E-5667

763. _RXN1G_309_Afia
   a cis,cis-delta 9,21-3-hydroxy C40:2-[acyl-carrier-protein] <=> a trans-delta2-cis,cis-9,21-C40:3-[acp] + H2O  (cytosol)
   Genes: G185E-4778 or G185E-4777

764. _RXN1G_339_Afia
   a trans-delta2-cis-cis-delta7-19-C38:3-[acp] + Nicotinamide adenine dinucleotide - reduced + PROTON cy <=> a cis,cis-delta7,19-C38:2-[acp] + Nicotinamide adenine dinucleotide  (cytosol)
   Genes: G185E-5668

765. _RXN1G_262_Afia
   a cis,cis-delta7,19-3-oxo-C38:2-[acp] + Nicotinamide adenine dinucleotide phosphate - reduced + PROTON cy <=> a cis,cis-delta7,19-3-hydroxyC38:2-[acp] + Nicotinamide adenine dinucleotide phosphate  (cytosol)
   Genes: G185E-5667

766. _RXN1G_308_Afia
   a cis,cis-delta7,19-3-hydroxyC38:2-[acp] <=> a trans-delta2-cis-cis-delta7-19-C38:3-[acp] + H2O  (cytosol)
   Genes: G185E-4778 or G185E-4777

767. _RXN1G_193_Afia
   a trans-delta2-cis,cis-5,17-C36:3-[acp] + Nicotinamide adenine dinucleotide - reduced + PROTON cy <=> a cis,cis-delta5,17-C36:2-[acp] + Nicotinamide adenine dinucleotide  (cytosol)
   Genes: G185E-5668

768. _RXN1G_408_Afia
   a cis,cis-delta5,17-3-oxo-C36:2-[acp] + Nicotinamide adenine dinucleotide phosphate - reduced + PROTON cy <=> a cis,cis-delta5,17-3-hydroxyC36:2[acp] + Nicotinamide adenine dinucleotide phosphate  (cytosol)
   Genes: G185E-5667

769. _RXN1G_464_Afia
   a cis,cis-delta5,17-3-hydroxyC36:2[acp] <=> a trans-delta2-cis,cis-5,17-C36:3-[acp] + H2O  (cytosol)
   Genes: G185E-4778 or G185E-4777

770. _RXN1G_287_Afia
   a cis-delta21-3-oxo-C40:1-[acp] + Nicotinamide adenine dinucleotide phosphate - reduced + PROTON cy <=> a cis-delta21-3-hydroxyC40:1-[acp] + Nicotinamide adenine dinucleotide phosphate  (cytosol)
   Genes: G185E-5667

771. _RXN1G_355_Afia
   a cis-delta21-3-hydroxyC40:1-[acp] <=> a trans-delta2-cis-delta21-C40:2-[acp] + H2O  (cytosol)
   Genes: G185E-4778 or G185E-4777

772. _RXN1G_53_Afia
   a trans-delta2-cis-delta21-C40:2-[acp] <=> a cis,cis-delta3,21-C40:2-[acp]  (cytosol)
   Genes: G185E-5309 or G185E-5308

773. _RXN1G_1130_Afia
   a trans-delta2-cis-delta19-C38:2-[acp] + Nicotinamide adenine dinucleotide - reduced + PROTON cy <=> a cis-delta19-C38:1-[acp] + Nicotinamide adenine dinucleotide  (cytosol)
   Genes: G185E-5668

774. _RXN1G_1053_Afia
   a cis-delta19-3-oxo-C38:1-[acp] + Nicotinamide adenine dinucleotide phosphate - reduced + PROTON cy <=> a cis-delta19-3-hydroxyC38:1-[acp] + Nicotinamide adenine dinucleotide phosphate  (cytosol)
   Genes: G185E-5667

775. _RXN1G_1084_Afia
   a cis-delta19-3-hydroxyC38:1-[acp] <=> a trans-delta2-cis-delta19-C38:2-[acp] + H2O  (cytosol)
   Genes: G185E-4778 or G185E-4777

776. _RXN1G_962_Afia
   a trans-delta2-cis-delta17-C36:2-[acp] + Nicotinamide adenine dinucleotide - reduced + PROTON cy => a cis-delta17-C36:1-[acp] + Nicotinamide adenine dinucleotide  (cytosol)
   Genes: G185E-5668

777. _RXN1G_881_Afia
   a cis-delta17-3-oxo-C36:1-[acp] + Nicotinamide adenine dinucleotide phosphate - reduced + PROTON cy <=> a cis-delta17-3-hydroxyC36:1-[acp] + Nicotinamide adenine dinucleotide phosphate  (cytosol)
   Genes: G185E-5667

778. _RXN1G_912_Afia
   a cis-delta17-3-hydroxyC36:1-[acp] <=> a trans-delta2-cis-delta17-C36:2-[acp] + H2O  (cytosol)
   Genes: G185E-4778 or G185E-4777

779. _RXN1G_396_Afia
   a trans-delta2-cis-delta15-C34:2-[acp] + Nicotinamide adenine dinucleotide - reduced + PROTON cy <=> a cis-delta15-C34:1-[acp] + Nicotinamide adenine dinucleotide  (cytosol)
   Genes: G185E-5668

780. _RXN1G_358_Afia
   a cis-delta15-3-oxo-C34:1-[acp] + Nicotinamide adenine dinucleotide phosphate - reduced + PROTON cy <=> a cis-delta15-3-hydroxyC34:1-[acp] + Nicotinamide adenine dinucleotide phosphate  (cytosol)
   Genes: G185E-5667

781. _RXN1G_377_Afia
   a cis-delta15-3-hydroxyC34:1-[acp] <=> a trans-delta2-cis-delta15-C34:2-[acp] + H2O  (cytosol)
   Genes: G185E-4778 or G185E-4777

782. _RXN1G_674_Afia
   a trans-delta2-cis-delta15-C34:2-[acp] <=> a cis,cis-delta3,15-C34:2-[acp]  (cytosol)
   Genes: G185E-5308 or G185E-5309

783. _RXN1G_299_Afia
   a trans-delta2-cis-delta13-C32:2-[acp] + Nicotinamide adenine dinucleotide - reduced + PROTON cy <=> a cis-delta13-C32:1-[acp] + Nicotinamide adenine dinucleotide  (cytosol)
   Genes: G185E-5668

784. _RXN1G_260_Afia
   a cis-delta13-3-oxo-C32:1-[acp] + Nicotinamide adenine dinucleotide phosphate - reduced + PROTON cy <=> a cis-delta13-3-hydroxyC32:1-[acp] + Nicotinamide adenine dinucleotide phosphate  (cytosol)
   Genes: G185E-5667

785. _RXN1G_279_Afia
   a cis-delta13-3-hydroxyC32:1-[acp] <=> a trans-delta2-cis-delta13-C32:2-[acp] + H2O  (cytosol)
   Genes: G185E-4778 or G185E-4777

786. _RXN1G_210_Afia
   a trans-delta2-cis-delta11-C30:2-[acp] + Nicotinamide adenine dinucleotide - reduced + PROTON cy <=> a cis-delta11-C30:1-[acp] + Nicotinamide adenine dinucleotide  (cytosol)
   Genes: G185E-5668

787. _RXN1G_163_Afia
   a cis-delta11-3-oxo-C30:1-[acp] + Nicotinamide adenine dinucleotide phosphate - reduced + PROTON cy <=> a cis-delta11-3-hydroxyC30:1-[acp] + Nicotinamide adenine dinucleotide phosphate  (cytosol)
   Genes: G185E-5667

788. _RXN1G_188_Afia
   a cis-delta11-3-hydroxyC30:1-[acp] <=> a trans-delta2-cis-delta11-C30:2-[acp] + H2O  (cytosol)
   Genes: G185E-4778 or G185E-4777

789. _UDP_N_ACETYLGLUCOSAMINE_4_EPIMERASE_RXN_Afia
   UDP-N-acetyl-D-glucosamine <=> LFTYTUAZOPRMMI-NESSUJCYSA-L  (cytosol)
   Genes: BSU38860 or G-10027 or G-10028 or HS04117 or G-10034 or G-44735 or G185E-7913

790. _111136_RXN_Afia
   2 Nicotinamide adenine dinucleotide + UDP-N-acetyl-D-glucosamine + H2O <=> 2 Nicotinamide adenine dinucleotide - reduced + 3 PROTON cy + (2S,3S,4R,5R,6R)-5-acetamido-6-({[({[(2R,3S,4R,5R)-5-(2,4-dioxo-3,4-dihydropyrimidin-1(2H)-yl)-3,4-dihydroxytetrahydrofuran-2-yl]methoxy}phosphinato)oxy]phosphinato}oxy)-3,4-dihydroxytetrahydro-2H-pyran-2-carboxylate  (cytosol)
   Genes: G-15292 or G-17654

791. _RXN1G_285_Afia
   a trans-delta2-cis-delta9-C28:2-[acp] + Nicotinamide adenine dinucleotide - reduced + PROTON cy <=> a cis-delta9-C28:1-[acp] + Nicotinamide adenine dinucleotide  (cytosol)
   Genes: G185E-5668

792. _RXN1G_240_Afia
   a cis-delta9-3-oxo-C28:1-[acp] + Nicotinamide adenine dinucleotide phosphate - reduced + PROTON cy <=> a cis-delta9-3-hydroxyC28:1-[acp] + Nicotinamide adenine dinucleotide phosphate  (cytosol)
   Genes: G185E-5667

793. _RXN1G_266_Afia
   a cis-delta9-3-hydroxyC28:1-[acp] <=> a trans-delta2-cis-delta9-C28:2-[acp] + H2O  (cytosol)
   Genes: G185E-4778 or G185E-4777

794. _RXN1G_37_Afia
   a trans-delta2-cis-delta7-C26:2-[acp] + Nicotinamide adenine dinucleotide - reduced + PROTON cy <=> a cis-delta7-C26:1-[acp] + Nicotinamide adenine dinucleotide  (cytosol)
   Genes: G185E-5668

795. _RXN1G_364_Afia
   a cis-delta7-3-oxo-C26:1-[acp] + Nicotinamide adenine dinucleotide phosphate - reduced + PROTON cy <=> a cis-delta7-3-hydroxyC26:1-[acp] + Nicotinamide adenine dinucleotide phosphate  (cytosol)
   Genes: G185E-5667

796. _RXN1G_420_Afia
   a cis-delta7-3-hydroxyC26:1-[acp] <=> a trans-delta2-cis-delta7-C26:2-[acp] + H2O  (cytosol)
   Genes: G185E-4778 or G185E-4777

797. _RXN1G_171_Afia
   a trans-delta2-cis-delta5-C24:2-[acp] + Nicotinamide adenine dinucleotide - reduced + PROTON cy <=> a cis-delta5-C24:1-[acp] + Nicotinamide adenine dinucleotide  (cytosol)
   Genes: G185E-5668

798. _RXN1G_72_Afia
   a cis-delta5-3-oxo-C24:1-[acp] + Nicotinamide adenine dinucleotide phosphate - reduced + PROTON cy <=> a cis-delta5-3-hydroxyC24:1-[acp] + Nicotinamide adenine dinucleotide phosphate  (cytosol)
   Genes: G185E-5667

799. _RXN1G_27_Afia
   a cis-delta5-3-hydroxyC24:1-[acp] <=> a trans-delta2-cis-delta5-C24:2-[acp] + H2O  (cytosol)
   Genes: G185E-4778 or G185E-4777

800. _RXN1G_526_Afia
   a trans-tetracos-2-enoyl-[acp] + Nicotinamide adenine dinucleotide - reduced + PROTON cy <=> Lignoceroyl-ACPs + Nicotinamide adenine dinucleotide  (cytosol)
   Genes: G185E-6762

801. _RXN1G_508_Afia
   3-oxo-lignoceroyl-ACPs + Nicotinamide adenine dinucleotide phosphate - reduced + PROTON cy <=> R-3-hydroxylignoceroyl-ACPs + Nicotinamide adenine dinucleotide phosphate  (cytosol)
   Genes: G185E-6762

802. _RXN1G_517_Afia
   R-3-hydroxylignoceroyl-ACPs <=> a trans-tetracos-2-enoyl-[acp] + H2O  (cytosol)
   Genes: G185E-6762

803. _RXN1G_499_Afia
   Behenoyl-ACPs + Malonyl-CoA + PROTON cy <=> 3-oxo-lignoceroyl-ACPs + CO2 + Coenzyme A  (cytosol)
   Genes: G185E-6762

804. _RXN1G_488_Afia
   a trans-docos-2-enoyl-[acp] + Nicotinamide adenine dinucleotide - reduced + PROTON cy <=> Behenoyl-ACPs + Nicotinamide adenine dinucleotide  (cytosol)
   Genes: G185E-6762

805. _NICONUCADENYLYLTRAN_RXN_Afia
   Nicotinate D-ribonucleotide + ATP + PROTON cy <=> Deamino-NAD+ + Diphosphate  (cytosol)
   Genes: YGR010W or YLR328W or HS10701 or HS08173 or HS08953 or G6350

806. _NAD_SYNTH_NH3_RXN_Afia
   Ammonia + ATP + Deamino-NAD+ => PROTON cy + AMP + Diphosphate + Nicotinamide adenine dinucleotide  (cytosol)
   Genes: EG10663

807. _RIBOFLAVINSYNDEAM_RXN_Afia
   PROTON cy + H2O + 2,5-Diamino-6-(ribosylamino)-4-(3H)-pyrimidinone 5'-phosphate <=> 5-Amino-6-(5'-phosphoribosylamino)uracil + Ammonia  (cytosol)
   Genes: AT4G20960 or G-58287 or EG11321

808. _RIBOFLAVINSYNREDUC_RXN_Afia
   5-Amino-6-(5'-phosphoribosylamino)uracil + Nicotinamide adenine dinucleotide phosphate - reduced + PROTON cy <=> 5-Amino-6-(5'-phosphoribitylamino)uracil + Nicotinamide adenine dinucleotide phosphate  (cytosol)
   Genes: G-15493 or G-58287 or EG11321

809. _RIBOPHOSPHAT_RXN_Afia
   5-Amino-6-(5'-phosphoribitylamino)uracil + H2O => 4-(1-D-Ribitylamino)-5-aminouracil + Phosphate  (cytosol)
   Genes: BSU04040 or G6442 or EG11202

810. _LUMAZINESYN_RXN_Afia
   4-(1-D-Ribitylamino)-5-aminouracil + 3,4-dihydroxy-2-butanone 4-phosphate => 6,7-Dimethyl-8-(1-D-ribityl)lumazine + PROTON cy + Phosphate + 2 H2O  (cytosol)
   Genes: YOL143C or G-11173 or G-11176 or AT2G44050 or EG11322

811. _RIBOFLAVIN_SYN_RXN_Afia
   2 6,7-Dimethyl-8-(1-D-ribityl)lumazine + PROTON cy => 4-(1-D-Ribitylamino)-5-aminouracil + Riboflavin  (cytosol)
   Genes: YBR256C or G-11171 or G-11175 or AT2G20690 or EG11406

812. _RIBOFLAVINKIN_RXN_Afia
   Riboflavin + ATP <=> FMN + ADP + PROTON cy  (cytosol)
   Genes: YDR236C or G-11174 or AT4G21470 or HS05938 or EG11079

813. _FADSYN_RXN_Afia
   FMN + ATP + PROTON cy <=> Flavin adenine dinucleotide oxidized + Diphosphate  (cytosol)
   Genes: YDL045C or G-11174 or AT4G21470 or HS08520 or G-12754 or EG11079

814. _FMNREDUCT_RXN_Afia
   FMN + Nicotinamide adenine dinucleotide - reduced + 2 PROTON cy <=> Reduced FMN + Nicotinamide adenine dinucleotide  (cytosol)
   Genes: G-10077 or G-14969 or EG10334

815. _RXN_8771_Afia
   Reduced FMN + O2 <=> 5,6-Dimethylbenzimidazole + D-Erythrose 4-phosphate + 2,4,5,6-pyrimidinetetrol  (cytosol)
   Genes: G-10023

816. _27739_RXN_Afia
   PROTON cy + Glycerol 3-phosphate + CTP <=> CDPglycerol + Diphosphate  (cytosol)
   Genes: BSU35740 or G-44668 or G-44685

817. _IGPSYN_RXN_Afia
   PROTON cy + 1-(2-Carboxyphenylamino)-1-deoxy-D-ribulose 5-phosphate => C'-(3-Indolyl)-glycerol 3-phosphate + CO2 + H2O  (cytosol)
   Genes: G-232 or G-2641 or G-2662 or EG11026

818. _RXN0_2381_Afia
   C'-(3-Indolyl)-glycerol 3-phosphate <=> Indole + Glyceraldehyde 3-phosphate  (cytosol)
   Genes: G-233 or G-2621 or G-7842 or G-7841 or EG11024

819. _RXN0_2382_Afia
   L-Serine + Indole => L-Tryptophan + H2O  (cytosol)
   Genes: G-234 or G-2603 or G-2622 or AT5G54810 or AT5G38530 or EG11025

820. _TRYPTOPHAN__TRNA_LIGASE_RXN_Afia
   L-Tryptophan + TRNA(Trp) + ATP <=> AMP + Diphosphate + L-Tryptophanyl-tRNA(Trp)  (cytosol)
   Genes: EG11030

821. _RXN_8665_Afia
   L-Tryptophan + O2 => L Formylkynurenine  (cytosol)
   Genes: HS05502 or HS07771 or YJR078W or G-5762 or G-44210

822. _ARYLFORMAMIDASE_RXN_Afia
   L Formylkynurenine + H2O => L Kynurenine + Formate + PROTON cy  (cytosol)
   Genes: G-5761 or YJL060W or G-11450 or G-44209

823. _KYNURENINE_3_MONOOXYGENASE_RXN_Afia
   L Kynurenine + O2 + Nicotinamide adenine dinucleotide phosphate - reduced + PROTON cy => 3 Hydroxy L kynurenine + H2O + Nicotinamide adenine dinucleotide phosphate  (cytosol)
   Genes: YBL098W or HS04082 or G-44444

824. _3_HYDROXY_KYNURENINASE_RXN_Afia
   3 Hydroxy L kynurenine + H2O => PROTON cy + 3 Hydroxyanthranilate + L-Alanine  (cytosol)
   Genes: YLR231C or G-11454 or HS03952

825. _113116_RXN_Afia
   3 Hydroxyanthranilate + O2 => (E,E)-2-amino-3-(3-oxoprop-1-enyl)but-2-enedioate  (cytosol)
   Genes: YJR025C or G-10161 or HS08749 or G-12004

826. _RXN_5721_Afia
   (E,E)-2-amino-3-(3-oxoprop-1-enyl)but-2-enedioate => Quinolinate + H2O + PROTON cy  (cytosol)

827. _PYRROLINECARBREDUCT_RXN_Afia
   (2S)-3,4-dihydro-2H-pyrrole-2-carboxylate + Nicotinamide adenine dinucleotide - reduced + 2 PROTON cy => L-Proline + Nicotinamide adenine dinucleotide  (cytosol)
   Genes: G-319 or G-80522 or HS06848 or YER023W or EG10769

828. _SPONTPRO_RXN_Afia
   L-Glutamate 5-semialdehyde <=> PROTON cy + H2O + (2S)-3,4-dihydro-2H-pyrrole-2-carboxylate  (cytosol)

829. _24_DIAMINOPENTANOATE_DEHYDROGENASE_RXN_Afia
   (2R,4S)-2,4-diaminopentanoate + H2O + Nicotinamide adenine dinucleotide <=> (2R)-2-amino-4-oxopentanoate + Ammonia + Nicotinamide adenine dinucleotide - reduced + PROTON cy  (cytosol)
   Genes: G-11571

830. _AKPTHIOL_RXN_Afia
   Coenzyme A + (2R)-2-amino-4-oxopentanoate => Acetyl-CoA + D-Alanine  (cytosol)
   Genes: G-11572 or G-11573

831. _RXN0_5055_Afia
   Acetyl-CoA + a [carboxyl-carrier protein dimer]-N6-carboxybiotinyl-L-lysine <=> Malonyl-CoA + a [biotin carboxyl-carrier-protein dimer]-N6-biotinyl-L-lysine  (cytosol)
   Genes: HS05598 or HS01211 or G185E-7559 or G185E-6463 or G-10369 or G-10368 or G-10367 or G-15073 or G-15074 or G-10474 or G-10475 or G-10476 or AT2G38040 or ATCG00500 or EG10217 or EG11647

832. _BIOTIN_CARBOXYL_RXN_Afia
   a [biotin carboxyl-carrier-protein dimer]-N6-biotinyl-L-lysine + Bicarbonate + ATP => Phosphate + a [carboxyl-carrier protein dimer]-N6-carboxybiotinyl-L-lysine + ADP + PROTON cy  (cytosol)
   Genes: HS05598 or HS01211 or G-10369 or G-10368 or G-10367 or G-15076 or G-10474 or G-10475 or G-10476 or AT5G35360 or EG10276

833. _RXN_19338_Afia
   2 [corrinoid adenosyltranferase]-cob(II)inamide + Flavin adenine dinucleotide reduced <=> 2 [corrinoid adenosyltranferase]-cob(I)inamide + Flavin adenine dinucleotide oxidized + 2 PROTON cy  (cytosol)
   Genes: G-10061 or G-11346

834. _RXN_19343_Afia
   2 ATP + 2 [corrinoid adenosyltranferase]-cob(I)inamide => 2 5'-deoxy-5'-adenosylcobinamide + 2 a + 2 Inorganic triphosphate  (cytosol)
   Genes: G-10061 or G-11346

835. _R346_RXN_Afia
   5'-deoxy-5'-adenosylcobinamide + H2O => (2R)-(-)-2-hydroxypropylamine + Adenosyl-cobyric acid  (cytosol)
   Genes: G-11339 or G-11342

836. _63110_RXN_Afia
   (2R)-(-)-2-hydroxypropylamine + Adenosyl-cobyric acid + ATP => PROTON cy + ADP + Phosphate + 5'-deoxy-5'-adenosylcobinamide  (cytosol)

837. _PREPHENATEDEHYDRAT_RXN_Afia
   PROTON cy + Prephenate => 2-oxo-3-phenylpropanoate + H2O + CO2  (cytosol)
   Genes: G-287 or G-14927 or EG10707

838. _231180_RXN_Afia
   Acetyl-CoA + Malonyl-[acyl-carrier protein] + PROTON cy <=> an acetoacetyl-[acp] + Coenzyme A + CO2  (cytosol)
   Genes: G-8322 or G185E-6762 or G-15300 or EG10277

839. _RXN_9514_Afia
   an acetoacetyl-[acp] + Nicotinamide adenine dinucleotide phosphate - reduced + PROTON cy <=> (R)-3-Hydroxybutanoyl-[acyl-carrier protein] + Nicotinamide adenine dinucleotide phosphate  (cytosol)
   Genes: AT1G24360 or G185E-6762 or HS03575 or HS07256 or EG11318

840. _4_2_1_58_RXN_Afia
   (R)-3-Hydroxybutanoyl-[acyl-carrier protein] <=> H2O + trans-but-2-enoyl-[acp]  (cytosol)
   Genes: G185E-6762 or G66-33210 or EG11284

841. _RXN_9657_Afia
   trans-but-2-enoyl-[acp] + Nicotinamide adenine dinucleotide - reduced + PROTON cy <=> Butyryl-ACP (n-C4:0ACP) + Nicotinamide adenine dinucleotide  (cytosol)
   Genes: G-10792 or G185E-6762 or G-15301 or G-15302 or EG11528

842. _111264_RXN_Afia
   L-Idonate + Nicotinamide adenine dinucleotide <=> 5-Dehydro-D-gluconate + Nicotinamide adenine dinucleotide - reduced + PROTON cy  (cytosol)
   Genes: G7893

843. _GLUCONATE_5_DEHYDROGENASE_RXN_Afia
   5-Dehydro-D-gluconate + Nicotinamide adenine dinucleotide - reduced + PROTON cy <=> D-Gluconate + Nicotinamide adenine dinucleotide  (cytosol)
   Genes: G7892

844. _GLUCONOKIN_RXN_Afia
   ATP + D-Gluconate => PROTON cy + 6-Phospho-D-gluconate + ADP  (cytosol)
   Genes: HS14230 or EG12629 or EG12152

845. _RXN_3341_Afia
   6-Phospho-D-gluconate + Nicotinamide adenine dinucleotide => D-Ribulose 5-phosphate + CO2 + Nicotinamide adenine dinucleotide - reduced  (cytosol)
   Genes: G-3221 or G-9942

846. _RIBULP3EPIM_RXN_Afia
   D-Xylulose 5-phosphate <=> D-Ribulose 5-phosphate  (cytosol)
   Genes: G-394 or G-164 or G-7583 or M004

847. _DARAB5PISOM_RXN_Afia
   D-Ribulose 5-phosphate <=> D-Arabinose 5-phosphate  (cytosol)
   Genes: AT3G54690 or EG10973 or G7662

848. _RXN_16804_Afia
   D-Arabinose 5-phosphate <=> 5-O-phosphonato-D-arabinofuranose  (cytosol)

849. _R10_RXN_Afia
   D-Ribulose 5-phosphate + Formaldehyde => CPD-26  (cytosol)
   Genes: G-3184 or G-3185 or G-3201 or G-44608

850. _R12_RXN_Afia
   CPD-26 <=> Beta-D-Fructose 6-phosphate  (cytosol)
   Genes: G-3202 or G-3203 or G-44608

851. _SUCROSE_PHOSPHATE_SYNTHASE_RXN_Afia
   UDPglucose + Beta-D-Fructose 6-phosphate => 6-O-Phosphonosucrose + UDP + PROTON cy  (cytosol)
   Genes: G-17675 or G-17674 or G-17673

852. _ASPDECARBOX_RXN_Afia
   PROTON cy + 1-deoxy-1-(N6-lysino)-D-fructose => Beta-Alanine + CO2  (cytosol)
   Genes: G-9457 or EG11747

853. _SAMDECARB_RXN_Afia
   (S)-S-adenosyl-L-methionine + PROTON cy => CO2 + S-Adenosylmethioninamine  (cytosol)
   Genes: G-8991 or HS04667 or YOL052C or EG10962

854. _SPERMIDINESYN_RXN_Afia
   Putrescine + S-Adenosylmethioninamine <=> PROTON cy + Spermidine + 5-Methylthioadenosine  (cytosol)
   Genes: G-275 or HS04027 or YPR069C or EG10963

855. _RXN0_5217_Afia
   1,5-Diaminopentane + S-Adenosylmethioninamine <=> PROTON cy + N-3-aminopropyl-1,5-diaminopentane + 5-Methylthioadenosine  (cytosol)
   Genes: EG10963

856. _ORNDECARBOX_RXN_Afia
   PROTON cy + Ornithine => CO2 + Putrescine  (cytosol)
   Genes: G-19 or HS03935 or G-11436 or G-11437 or G-11438 or YKL184W or EG10964 or EG10961

857. _RXN0_3901_Afia
   Putrescine + L-Glutamate + ATP <=> PROTON cy + N(5)-(4-aminobutyl)-L-glutamine + ADP + Phosphate  (cytosol)
   Genes: G6644

858. _RXN0_3921_Afia
   N(5)-(4-aminobutyl)-L-glutamine + H2O + O2 => Gamma-glutamyl-gamma-butyraldehyde + Hydrogen peroxide + Ammonia  (cytosol)
   Genes: EG11822

859. _RXN0_3922_Afia
   Gamma-glutamyl-gamma-butyraldehyde + Nicotinamide adenine dinucleotide + H2O => Gamma-glutamyl-gamma aminobutyric acid + Nicotinamide adenine dinucleotide - reduced + 2 PROTON cy  (cytosol)
   Genes: EG10036

860. _RXN0_3942_Afia
   Gamma-glutamyl-gamma aminobutyric acid + H2O => L-Glutamate + 4-Aminobutanoate  (cytosol)
   Genes: G6645

861. _RXN_15003_Afia
   L-Glutamate + LysW-C-Terminal-L-Glutamate + ATP => LysW-L-glutamate + ADP + Phosphate + PROTON cy  (cytosol)
   Genes: G-17812

862. _RXN_15005_Afia
   LysW-L-glutamate + ATP => LysW-L-glutamate-5-phosphate + ADP  (cytosol)
   Genes: G-17813

863. _N_CARBAMOYLPUTRESCINE_AMIDASE_RXN_Afia
   2 PROTON cy + N-Carbamoylputrescine + H2O => Putrescine + CO2 + Ammonia  (cytosol)
   Genes: G-1261 or G-37 or G-15133

864. _PUTTRANSAM_RXN_Afia
   Putrescine + 2-Oxoglutarate => 4-Aminobutanal + L-Glutamate  (cytosol)
   Genes: G7596

865. _AMINOBUTDEHYDROG_RXN_Afia
   4-Aminobutanal + Nicotinamide adenine dinucleotide + H2O => 4-Aminobutanoate + Nicotinamide adenine dinucleotide - reduced + 2 PROTON cy  (cytosol)
   Genes: G-5 or AT3G48170 or HS06992 or EG10036 or G6755

866. _ARGDECARBOX_RXN_Afia
   PROTON cy + L-Arginine => CO2 + Agmatine  (cytosol)
   Genes: G-273 or G-7 or G-11428 or G-11429 or G-11430 or G-11431 or G-11432 or G-14582 or G-15131 or HS06971 or EG11501 or EG10959

867. _AGMATINE_DEIMINASE_RXN_Afia
   H2O + Agmatine => Ammonia + N-Carbamoylputrescine  (cytosol)
   Genes: G-1821 or G-29 or G-15132

868. _AGMATIN_RXN_Afia
   H2O + Agmatine => Urea + Putrescine  (cytosol)
   Genes: G-274 or HS04051 or EG10960

869. _35427_RXN_Afia
   1-{4-[(6S,6aR,7R)-3-amino-6,7-dimethyl-1-oxo-1,2,5,6,6a,7-hexahydro-8H-imidazo[1,5-f]pteridin-10-ium-8-yl]phenyl}-1-deoxy-5-O-(5-O-{[(1S)-1,3-dicarboxypropoxy](hydroxy)phosphoryl}-alpha-D-ribofuranosyl)-D-ribitol + H2O <=> PROTON cy + 5-Formyl-5,6,7,8-tetrahydromethanopterin  (cytosol)
   Genes: G-353 or G-3061

870. _RXN_2884_Afia
   5-Formyl-5,6,7,8-tetrahydromethanopterin + H2O => PROTON cy + Formate + 5,6,7,8-tetrahydromethanopterin  (cytosol)
   Genes: G-3103 or G-3102 or G-3101 or G-3104

871. _HOMOSERDEHYDROG_RXN_Afia
   L-Aspartate 4-semialdehyde + Nicotinamide adenine dinucleotide - reduced + PROTON cy <=> L-Homoserine + Nicotinamide adenine dinucleotide  (cytosol)
   Genes: EG10590 or EG10998

872. _HOMOSERINE_O_ACETYLTRANSFERASE_RXN_Afia
   L-Homoserine + Acetyl-CoA <=> O Acetyl L homoserine + Coenzyme A  (cytosol)
   Genes: YNL277W or G-7084 or G-7144 or G-15490

873. _ACETYLHOMOSER_CYS_RXN_Afia
   O Acetyl L homoserine + Hydrogen sulfide => PROTON cy + L-Homocysteine + Acetate  (cytosol)
   Genes: YLR303W or G-7085 or G18NG-10215

874. _HOMOCYSMET_RXN_Afia
   5 Methyltetrahydropteroyltri L glutamate + L-Homocysteine => Tetrahydropteroyltri L glutamate + L-Methionine  (cytosol)
   Genes: YER091C or G-7121 or AT5G17920 or AT3G03780 or G-9131 or G18NG-10711 or G-11130 or EG10584